ARA (lmarmiesse/TIMViz): chlorophyll -i-a-/i- degradation II
Organism: Arabidopsis thaliana
4 reactions and 8 genes.

reaction | equation | compartment | EC | gene rule | PMID
RXN-7740 | pheophorbide a + 2 H+ + oxygen + NADPH => red chlorophyll catabolite + NADP+ | cytosol | 1.14.12.20 | TIC55-II [AT2G24820] or ACD1-LIKE [AT4G25650] or GQT-876 or ACD1 [AT3G44880] or TIC55-II [AT2G24820] or ACD1-LIKE [AT4G25650] or GQT-876 or ACD1 [AT3G44880] | -
RXN-7741 | NADPH + red chlorophyll catabolite => H+ + primary fluorescent chlorophyll catabolite + NADP+ | cytosol | 1.3.1.80 | ACD2 [AT4G37000] or ACD2 [AT4G37000] | -
RXN-8378 | 2 H+ + chlorophyll a => Mg2+ + pheophytin a | cytosol | - | - | -
RXN-8357 | H2O + pheophytin a => H+ + pheophorbide a + phytol | cytosol | 3.1.1.14 | CLH2 [AT5G43860] or PPH [AT5G13800] or CLH1 [AT1G19670] | -